Pantothenate and CoA biosynthesis in Clostridium botulinum A2 str. Kyoto
Subsystem of 536232.3 (emmamglass/PATHGENN), a genome-scale metabolic model of Clostridium botulinum A2 str. Kyoto. It holds 11 reactions and 11 genes.
The model file names no subsystems; reactions are grouped by the subsystem or pathway that their identifiers have in BiGG, VMH, KEGG or MetaCyc, so a group may be only a fragment of its pathway.
Identifiers like cbo:CBO3522 are KEGG genes, often of other species, which seem to stand in for this genome's matching genes.

- Pantetheine + ATP <-> Phosphopantetheine + ADP + H+ in the cytosol. ATP:pantothenate 4'-phosphotransferase (EC 2.7.1.33, 2.7.1.34), encoded by cbo:CBO3522.
- ATP + Phosphopantetheine -> Dephospho-CoA + PPi in the cytosol. Pantetheine-Phosphate Adenylyltransferase (EC 2.7.7.3), encoded by cbo:CBO2494.
- ATP + Dephospho-CoA -> ADP + CoA + H+ in the cytosol. Dephospho-Coa Kinase (EC 2.7.1.24), encoded by cby:CLM_3410.
- PAN + ATP <-> 4-phosphopantothenate + ADP + H+ in the cytosol. ATP:pantothenate 4'-phosphotransferase (EC 2.7.1.33), encoded by cbo:CBO3522.
- 4-phosphopantothenate + CTP + L-Cysteine -> PPi + CMP + 2 H+ + (R)-4'-Phosphopantothenoyl-L-cysteine in the cytosol. (R)-4'-Phosphopantothenate:L-Cysteine Ligase (EC 6.3.2.5), encoded by cby:CLM_2812.
- N-Pantothenoylcysteine + ATP <-> (R)-4'-Phosphopantothenoyl-L-cysteine + ADP + H+ in the cytosol. ATP:pantothenate 4'-phosphotransferase (EC 2.7.1.33), encoded by cbo:CBO3522.
- (R)-4'-Phosphopantothenoyl-L-cysteine + H+ -> CO2 + Phosphopantetheine in the cytosol. N-[(R)-4'-Phosphopantothenoyl]-L-cysteine carboxy-lyase (EC 4.1.1.36), encoded by cby:CLM_2812.
- apo-ACP + CoA <-> Adenosine 3-5-bisphosphate + ACP in the cytosol. CoA:apo-[acyl-carrier-protein] pantetheinephosphotransferase (EC 2.7.8.-, 2.7.8.7), encoded by cby:CLM_0365 or cby:CLM_2899 or cby:CLM_3863.
- NADP + Pantoate <-> 2-Dehydropantoate + NADPH + H+ in the cytosol. (R)-Pantoate:NADP+ 2-oxidoreductase (EC 1.1.1.169), encoded by cby:CLM_1321 or sdz:Asd1617_00381.
- H2O + 3-Methyl-2-oxobutanoate + 5-10-Methylenetetrahydrofolate <-> Tetrahydrofolate + 2-Dehydropantoate in the cytosol. 3-CH3-2-OXOBUTANOATE-OH-CH3-XFER-RXN (EC 2.1.2.11), encoded by cbo:CBO0425.
- 2,3-Dihydroxy-isovalerate -> H2O + 3-Methyl-2-oxobutanoate in the cytosol. 2,3-Dihydroxy-3-methylbutanoate hydro-lyase (EC 4.2.1.9), encoded by cby:CLM_0349.

Genes: cbo:CBO3522, cbo:CBO2494, cby:CLM_0365, cby:CLM_2899, cby:CLM_3863, cby:CLM_2812, cby:CLM_3410, cby:CLM_1321, sdz:Asd1617_00381, cby:CLM_0349, cbo:CBO0425